Cardiolipin Biosynthesis CL(20:3(11Z,14Z,17Z)/18:0/20:3(11Z,14Z,17Z)/16:0) (SMP0318716)

Organism: Mus musculus
Category: Metabolite Pathway / Metabolic

Summary:
Cardiolipin (CL) is an important component of the inner mitochondrial membrane where it constitutes about 20% of the total lipid composition. It is essential for the optimal function of numerous enzymes that are involved in mitochondrial energy metabolism (Wikipedia). Cardiolipin biosynthesis occurs mainly in the mitochondria, but there also exists an alternative synthesis route for CDP-diacylglycerol that takes place in the endoplasmic reticulum. This second route may supplement this pathway. All membrane-localized enzymes are coloured dark green in the image. First, dihydroxyacetone phosphate (or glycerone phosphate) from glycolysis is used by the cytosolic enzyme glycerol-3-phosphate dehydrogenase [NAD(+)] to synthesize sn-glycerol 3-phosphate. Second, the mitochondrial outer membrane enzyme glycerol-3-phosphate acyltransferase esterifies an acyl-group to the sn-1 position of sn-glycerol 3-phosphate to form 1-acyl-sn-glycerol 3-phosphate (lysophosphatidic acid or LPA). Third, the enzyme 1-acyl-sn-glycerol-3-phosphate acyltransferase converts LPA into phosphatidic acid (PA or 1,2-diacyl-sn-glycerol 3-phosphate) by esterifying an acyl-group to the sn-2 position of the glycerol backbone. PA is then transferred to the inner mitochondrial membrane to continue cardiolipin synthesis. Fourth, magnesium-dependent phosphatidate cytidylyltransferase catalyzes the conversion of PA into CDP-diacylglycerol. Fifth, CDP-diacylglycerol--glycerol-3-phosphate 3-phosphatidyltransferase synthesizes phosphatidylglycerophosphate (PGP). Sixth, phosphatidylglycerophosphatase and protein-tyrosine phosphatase dephosphorylates PGP to form phosphatidylglycerol (PG). Last, cardiolipin synthase catalyzes the synthesis of cardiolipin by transferring a phosphatidyl group from a second CDP-diacylglycerol to PG. It requires a divalent metal cation cofactor.

Reactions among these elements:
1. Dihydroxyacetone phosphate + NADH => Glycerol 3-phosphate + NAD; enzyme: Glycerol-3-phosphate dehydrogenase [NAD(+)], cytoplasmic (Gpd1)

Proteins:
Glycerol-3-phosphate dehydrogenase [NAD(+)], cytoplasmic (Gpd1, P13707); Glycerol-3-phosphate dehydrogenase [NAD(+)], cytoplasmic (Gpd1, Q5DTS5); 1-Acyl-sn-glycerol-3-phosphate acyltransferase epsilon (Agpat5, Q9D1E8); 1-acyl-sn-glycerol-3-phosphate acyltransferase epsilon (Agpat5, Q8CGN6); Phosphatidate cytidylyltransferase 2 (Cds2, Q99L43); Phosphatidate cytidylyltransferase 2 (Cds2, Q6NSU1); CDP-diacylglycerol--glycerol-3-phosphate 3-phosphatidyltransferase, mitochondrial (Pgs1, Q8BHF7); CDP-diacylglycerol--glycerol-3-phosphate 3-phosphatidyltransferase, mitochondrial (Pgs1, Q8R4R7); Phosphatidylglycerophosphatase and protein-tyrosine phosphatase 1 (Ptpmt1, Q66GT5); Phosphatidylglycerophosphatase and protein-tyrosine phosphatase 1 (Ptpmt1, Q9D622); Glycerol-3-phosphate acyltransferase; Cardiolipin synthase

Genes in the diagram:
Gpam, Crls1

Metabolites:
Coenzyme A; Cytidine monophosphate; Cytidine triphosphate; Dihydroxyacetone phosphate; Eicosatrienoyl-CoA; Glycerol 3-phosphate; Hydrogen Ion; NAD; NADH; PG(16:0/16:0); Phosphate; Pyrophosphate; Stearoyl-CoA; Water

References:
PMID 3027100, PMID 3755721, PMID 3015943, PMID 1721057, PMID 16682971, PMID 16141072